One subsystem of 37330.24 (emmamglass/ProbioticsAndWomensHealth), a genome-scale metabolic model of Nocardia nova: 10 reactions and 9 genes.
The model file names no subsystems; reactions are grouped by the subsystem or pathway that their identifiers have in BiGG, VMH, KEGG or MetaCyc, so a group may be only a fragment of its pathway.
Gene identifiers with a prefix, such as ncy:NOCYR_3092, appear to be sequence matches in KEGG and can belong to other species.

- D-Glycero-D-manno-heptose1-phosphate + ATP → ADP-D-glycero-D-manno-heptose + PPi in the cytosol. D-glycero-D-manno-hepose 1-phosphate adenyltransferase (EC 2.7.7.70), encoded by ncy:NOCYR_3092 or mpa:MAP_3252 or nfr:ERS450000_01687.
- UDP-2,3-bis(3-hydroxytetradecanoyl)glucosamine + Lipid X ⇌ Lipid A disaccharide + UDP in the cytosol. Udp-2,3-Bis(3-Hydroxytetradecanoyl)Glucosamine:2,3-Bis-(3-Hydroxytetradecanoyl)-Alpha-D-Glucosaminyl-1-Phosphate 2,3-Bis(3-Hydroxytetradecanoyl)-Glucosaminyltransferase (EC 2.4.1.182), encoded by bacc:BRDCF_p905.
- ATP + Lipid A disaccharide ⇌ ADP + H+ + Lipid IV(A) in the cytosol. Lipid-A 4'-Kinase (EC 2.7.1.130), encoded by vei:Veis_4893.
- CMP-KDO + Lipid IV(A) ⇌ KDO-lipid IV(A) + CMP + H+ in the cytosol. Cmp-3-Deoxy-D-Manno-Oct-2-Ulosonate:Lipid Iva 3-Deoxy-D-Manno-Oct-2-Ulosonate Transferase (EC 2.4.99.12), encoded by hhl:Halha_2401.
- CMP-KDO + KDO-lipid IV(A) ⇌ kdo2-lipid iva + CMP + H+ in the cytosol. Cmp-3-Deoxy-D-Manno-Oct-2-Ulosonate:(Kdo)-Lipid Iva 3-Deoxy-D-Manno-Oct-2-Ulosonate Transferase (EC 2.4.99.13), encoded by hhl:Halha_2401.
- kdo2-lipid iva + Dodecanoyl-ACP ⇌ Lauroyl-KDO2-lipid IV(A) + ACP in the cytosol. LAUROYLACYLTRAN-RXN (EC 2.3.1.-, 2.3.1.241), encoded by glo:Glov_2207.
- UDP-3-O-(beta-hydroxymyristoyl)-N-acetylglucosamine + H2O ⇌ UDP-3-O-(beta-hydroxymyristoyl)-D-glucosamine + Acetate in the cytosol. LpxC deacetylase (EC 3.5.1.108), encoded by ote:Oter_4016.
- Sedoheptulose7-phosphate ⇌ D-Glycero-D-manno-heptose7-phosphate in the cytosol. sedoheptulose 7-phosphate isomerase (EC 5.3.1.28), encoded by nfa:NFA_23930.
- D-Glycero-D-manno-heptose7-phosphate + ATP ⇌ D-Glycero-D-manno-heptose1-7-bisphosphate + ADP + H+ in the cytosol. D-glycero-D-manno-heptose 7-phosphate kinase (EC 2.7.1.167), encoded by ncy:NOCYR_3092 or mpa:MAP_3252 or nfr:ERS450000_01687.
- Sedoheptulose7-phosphate ⇌ (5R)-5-[(1R)-1-hydroxy-2-(phosphonatooxy)ethyl]-alpha-D-lyxopyranose in the cytosol. D-glycero-alpha-D-manno-heptose 7-phosphate aldose-ketose-isomerase (EC 5.3.1.28), encoded by nfa:NFA_23930.

Subsystem: Lipopolysaccharide biosynthesis